2702.336 (emmamglass/bacterialvaginosis_interactions): Alanine, aspartate and glutamate metabolism
Organism: Gardnerella vaginalis
12 reactions and 17 genes.
The model file names no subsystems; reactions are grouped by the subsystem or pathway that their identifiers have in BiGG, VMH, KEGG or MetaCyc, so a group may be only a fragment of its pathway.
Identifiers like gva:HMPREF0424_1065 are KEGG genes, often of other species, which seem to stand in for this genome's matching genes.

reaction | equation | compartment | EC | gene rule | PMID
rxn32371_c: Glucosamine--Fructose-6-Phosphate Aminotransferase (Isomerizing) | L-Glutamine + D-fructose-6-phosphate <=> D-Glucosamine phosphate + L-Glutamate | cytosol | 2.6.1.16 | gva:HMPREF0424_1065 | -
rxn30355_c: 2-oxoglutarate-glutamate aminotransferase | 2-Oxoglutarate + L-Aspartate <=> Oxaloacetate + L-Glutamate | cytosol | 2.6.1.1 | gva:HMPREF0424_1220 | -
rxn19836_c: Glutamate-Ammonia Ligase | ATP + NH3 + L-Glutamate => ADP + Phosphate + L-Glutamine + H+ | cytosol | 6.3.1.2 | gva:HMPREF0424_1140 or gva:HMPREF0424_1112 | -
rxn38046_c: AS | H2O + ATP + L-Aspartate + L-Glutamine => L-Asparagine + PPi + AMP + L-Glutamate + 2 H+ | cytosol | 6.3.5.4 | gva:HMPREF0424_0474 | -
rxn27889_c: GOGAT | NADP + 2 L-Glutamate <=> NADPH + 2-Oxoglutarate + L-Glutamine + H+ | cytosol | 1.4.1.13 | dms:E8L03_11935 or mcg:GL4_3123 | -
rxn27887_c: Glutamate Dehydrogenase 2 | H2O + NADP + L-Glutamate <=> NADPH + NH3 + 2-Oxoglutarate + H+ | cytosol | 1.4.1.3, 1.4.1.4 | dms:E8L03_11935 or mcg:GL4_3123 | -
rxn38029_c: ALT | 2-Oxoglutarate + L-Alanine <=> Pyruvate + L-Glutamate | cytosol | 2.6.1.2 | gva:HMPREF0424_1311 or gva:HMPREF0424_0819 | -
rxn30680_c: GLUN | H2O + L-Glutamine => NH3 + L-Glutamate | cytosol | 3.5.1.2, 3.5.1.38, 6.3.5.4 | haxi:HAALTHF_04080n or gva:HMPREF0424_0917 or gva:HMPREF0424_0918 | -
rxn30618_c: ASNN | H2O + L-Asparagine => NH3 + L-Aspartate | cytosol | 3.5.1.1, 3.5.1.38 | frc:KX01_641 | -
rxn27717_c: ARGSS | Citrulline + ATP + L-Aspartate => PPi + AMP + 2 H+ + L-Argininosuccinate | cytosol | 6.3.4.5 | gva:HMPREF0424_0674 | -
rxn27716_c: 2-(Nomega-L-arginino)succinate arginine-lyase (fumarate-forming) | L-Argininosuccinate <=> L-Arginine + Fumarate | cytosol | 4.3.2.1 | gva:HMPREF0424_0675 or cbol:CGC65_22565 | -
rxn00348_c: Aspartate Racemase | L-Aspartate <=> D-Aspartate | cytosol | 5.1.1.13 | gva:HMPREF0424_0465 | -